Pathway: Degradation of aromatic compounds - Pseudomonas zeae
KEGG pathway pze01220
Organism: Pseudomonas zeae (Prokaryotes > Bacteria > other Gammaproteobacteria > Pseudomonas)
The steps and any description are KEGG's general ones. This genome's genes are matched to them by orthology.
Class: Pathway map

Microorganisms are known to be capable of degrading diverse chemical substances including man-made chemicals in the environment that are mostly aromatic compounds. This diagram illustrates combination patterns of reaction modules for biodegradation of aromatic compounds, consisting of three main types of ring dihydroxylation modules, followed by meta- or ortho-cleavage modules, together with an optional preprocessing module for converting methyl group to carboxyl group on the aromatic ring.

Benzoate degradation, benzoate => catechol / methylbenzoate => methylcatechol (module M00551, complete in this genome):
Step 1: Benzoate => (1R,6S)-1,6-Dihydroxycyclohexa-2,4-diene-1-carboxylate. Benzoate + NADH + H+ + Oxygen <=> (1R,6S)-1,6-Dihydroxycyclohexa-2,4-diene-1-carboxylate + NAD+ (R05621, EC 1.14.12.10). Catalysed by benzoate/toluate 1,2-dioxygenase subunit alpha: benA (HU754_016985); benzoate/toluate 1,2-dioxygenase subunit beta: benB (HU754_016980); benzoate/toluate 1,2-dioxygenase reductase component: HU754_016975.
Step 2: (1R,6S)-1,6-Dihydroxycyclohexa-2,4-diene-1-carboxylate => Catechol. (1R,6S)-1,6-Dihydroxycyclohexa-2,4-diene-1-carboxylate + NAD+ <=> Catechol + NADH + CO2 + H+ (R00813, EC 1.3.1.25). Catalysed by dihydroxycyclohexadiene carboxylate dehydrogenase: HU754_016970.
Step 3: New starting compound: Toluate => cis-1,2-Dihydroxy-4-methylcyclohexa-3,5-diene-1-carboxylate. Toluate + Oxygen + NADH + H+ <=> cis-1,2-Dihydroxy-4-methylcyclohexa-3,5-diene-1-carboxylate + NAD+ (R05290, EC 1.14.12.-). Catalysed by benzoate/toluate 1,2-dioxygenase subunit alpha: benA; benzoate/toluate 1,2-dioxygenase subunit beta: benB; benzoate/toluate 1,2-dioxygenase reductase component: HU754_016975.
Step 4: cis-1,2-Dihydroxy-4-methylcyclohexa-3,5-diene-1-carboxylate => 4-Methylcatechol. cis-1,2-Dihydroxy-4-methylcyclohexa-3,5-diene-1-carboxylate + NAD+ <=> 4-Methylcatechol + CO2 + NADH + H+ (R05292, EC 1.3.1.67). Catalysed by dihydroxycyclohexadiene carboxylate dehydrogenase: HU754_016970.
Step 5: New starting compound: o-Toluate => 1,2-Dihydroxy-6-methylcyclohexa-3,5-dienecarboxylate. o-Toluate + Oxygen + NADH + H+ <=> 1,2-Dihydroxy-6-methylcyclohexa-3,5-dienecarboxylate + NAD+ (R05428, EC 1.14.12.-). Catalysed by benzoate/toluate 1,2-dioxygenase subunit alpha: benA; benzoate/toluate 1,2-dioxygenase subunit beta: benB; benzoate/toluate 1,2-dioxygenase reductase component: HU754_016975.
Step 6: 1,2-Dihydroxy-6-methylcyclohexa-3,5-dienecarboxylate => 2,3-Dihydroxytoluene. 1,2-Dihydroxy-6-methylcyclohexa-3,5-dienecarboxylate + NAD+ <=> 2,3-Dihydroxytoluene + NADH + CO2 + H+ (R05314, EC 1.3.1.68). Catalysed by dihydroxycyclohexadiene carboxylate dehydrogenase: HU754_016970.
Step 7: New starting compound: m-Methylbenzoate => 1,6-Dihydroxy-5-methylcyclohexa-2,4-dienecarboxylate. m-Methylbenzoate + NADH + Oxygen + H+ <=> 1,6-Dihydroxy-5-methylcyclohexa-2,4-dienecarboxylate + NAD+ (R05665, EC 1.14.12.-). Catalysed by benzoate/toluate 1,2-dioxygenase subunit alpha: benA; benzoate/toluate 1,2-dioxygenase subunit beta: benB; benzoate/toluate 1,2-dioxygenase reductase component: HU754_016975.
Step 8: 1,6-Dihydroxy-5-methylcyclohexa-2,4-dienecarboxylate => 2,3-Dihydroxytoluene. 1,6-Dihydroxy-5-methylcyclohexa-2,4-dienecarboxylate + NAD+ <=> 2,3-Dihydroxytoluene + CO2 + NADH + H+ (R05309, EC 1.3.1.-). Catalysed by dihydroxycyclohexadiene carboxylate dehydrogenase: HU754_016970.

Catechol ortho-cleavage, catechol => 3-oxoadipate (module M00568, complete in this genome):
Step 1: Catechol => cis,cis-Muconate. Catechol + Oxygen <=> cis,cis-Muconate (R00817, EC 1.13.11.1). Catalysed by catechol 1,2-dioxygenase: catA (HU754_016955).
Step 2: cis,cis-Muconate <=> (S)-5-Oxo-2,5-dihydrofuran-2-acetate (R06989, EC 5.5.1.1). Catalysed by muconate cycloisomerase: HU754_016965.
Step 3: (S)-5-Oxo-2,5-dihydrofuran-2-acetate <=> 2-Oxo-2,3-dihydrofuran-5-acetate (R06990, EC 5.3.3.4). Catalysed by muconolactone D-isomerase: catC (HU754_016960).
Step 4: 2-Oxo-2,3-dihydrofuran-5-acetate => 3-Oxoadipate. 2-Oxo-2,3-dihydrofuran-5-acetate + H2O <=> 3-Oxoadipate (R02991, EC 3.1.1.24). Catalysed by 3-oxoadipate enol-lactonase: pcaD (HU754_007875).

Further reactions:
* 2-Hydroxymuconate <=> gamma-Oxalocrotonate (R03966, EC 5.3.2.6). Catalysed by 4-oxalocrotonate tautomerase: HU754_012895, HU754_015175.
* 2-Hydroxy-5-methyl-cis,cis-muconate <=> 2-Oxo-5-methyl-cis-muconate (R05389, EC 5.3.2.6). Catalysed by 4-oxalocrotonate tautomerase: HU754_012895, HU754_015175.
* 5-Carboxymethyl-2-hydroxymuconate <=> 5-Carboxy-2-oxohept-3-enedioate (R04379, EC 5.3.3.10). Catalysed by 5-carboxymethyl-2-hydroxymuconate isomerase: HU754_008425.
* 4-Methylcatechol => 3-Methyl-cis,cis-hexadienedioate. 4-Methylcatechol + Oxygen <=> 3-Methyl-cis,cis-hexadienedioate (R05299, EC 1.13.11.1). Catalysed by catechol 1,2-dioxygenase: catA.
* 3-Methyl-cis,cis-hexadienedioate <=> 3-Methylmuconolactone (R09229, EC 5.5.1.1). Catalysed by muconate cycloisomerase: HU754_016965.
* Toluate => cis-1,2-Dihydroxy-4-methylcyclohexa-3,5-diene-1-carboxylate. Toluate + Oxygen + NADPH + H+ <=> cis-1,2-Dihydroxy-4-methylcyclohexa-3,5-diene-1-carboxylate + NADP+ (R05291, EC 1.14.12.-). Catalysed by benzoate/toluate 1,2-dioxygenase subunit alpha: benA; benzoate/toluate 1,2-dioxygenase subunit beta: benB; benzoate/toluate 1,2-dioxygenase reductase component: HU754_016975.
* cis-1,2-Dihydroxy-4-methylcyclohexa-3,5-diene-1-carboxylate => 4-Methylcatechol. cis-1,2-Dihydroxy-4-methylcyclohexa-3,5-diene-1-carboxylate + NADP+ <=> 4-Methylcatechol + CO2 + NADPH + H+ (R05293, EC 1.3.1.67). Catalysed by dihydroxycyclohexadiene carboxylate dehydrogenase: HU754_016970.
* 3,4-Dihydroxybenzoate => 3-Carboxy-cis,cis-muconate. 3,4-Dihydroxybenzoate + Oxygen <=> 3-Carboxy-cis,cis-muconate (R01631, EC 1.13.11.3). Catalysed by protocatechuate 3,4-dioxygenase, alpha subunit: pcaG (HU754_007860); protocatechuate 3,4-dioxygenase, beta subunit: pcaH (HU754_007855).
* 3-Carboxy-cis,cis-muconate => 2-Carboxy-2,5-dihydro-5-oxofuran-2-acetate. 2-Carboxy-2,5-dihydro-5-oxofuran-2-acetate <=> 3-Carboxy-cis,cis-muconate (R03307, EC 5.5.1.2). Catalysed by 3-carboxy-cis,cis-muconate cycloisomerase: HU754_007870.
* 2-Carboxy-2,5-dihydro-5-oxofuran-2-acetate => 2-Oxo-2,3-dihydrofuran-5-acetate. 2-Carboxy-2,5-dihydro-5-oxofuran-2-acetate <=> 2-Oxo-2,3-dihydrofuran-5-acetate + CO2 (R03470, EC 4.1.1.44). Catalysed by 4-carboxymuconolactone decarboxylase: HU754_005615, pcaC (HU754_007880), HU754_017435.
* 4-Hydroxybenzoate => 3,4-Dihydroxybenzoate. 4-Hydroxybenzoate + Oxygen + NADPH + H+ <=> 3,4-Dihydroxybenzoate + NADP+ + H2O (R01298, EC 1.14.13.2). Catalysed by p-hydroxybenzoate 3-monooxygenase: pobA (HU754_023630).
* Benzoate => (1R,6S)-1,6-Dihydroxycyclohexa-2,4-diene-1-carboxylate. Benzoate + NADPH + H+ + Oxygen <=> (1R,6S)-1,6-Dihydroxycyclohexa-2,4-diene-1-carboxylate + NADP+ (R05622, EC 1.14.12.10). Catalysed by benzoate/toluate 1,2-dioxygenase subunit alpha: benA; benzoate/toluate 1,2-dioxygenase subunit beta: benB; benzoate/toluate 1,2-dioxygenase reductase component: HU754_016975.
* Phenol => 4-Hydroxybenzoate. 4-Hydroxybenzoate <=> Phenol + CO2 (R01238, EC 4.1.1.61). Catalysed by flavin prenyltransferase: HU754_018430, ubiX (HU754_026650).
* 1-Hydroxymethylnaphthalene => 1-Naphthaldehyde. 1-Hydroxymethylnaphthalene + NAD+ <=> 1-Naphthaldehyde + NADH + H+ (R06917, EC 1.1.1.1). Catalysed by S-(hydroxymethyl)glutathione dehydrogenase / alcohol dehydrogenase: HU754_007150; alcohol dehydrogenase: yiaY (HU754_008035).
* (2-Naphthyl)methanol => 2-Naphthaldehyde. (2-Naphthyl)methanol + NAD+ <=> 2-Naphthaldehyde + NADH + H+ (R06927, EC 1.1.1.1). Catalysed by S-(hydroxymethyl)glutathione dehydrogenase / alcohol dehydrogenase: HU754_007150; alcohol dehydrogenase: yiaY.
* 2-Fluorobenzoate => 6-Fluorocyclohexadiene-cis,cis-1,2-diol-1-carboxylate. 2-Fluorobenzoate + NADH + H+ + Oxygen <=> 6-Fluorocyclohexadiene-cis,cis-1,2-diol-1-carboxylate + NAD+ (R08101, EC 1.14.12.10). Catalysed by benzoate/toluate 1,2-dioxygenase subunit alpha: benA; benzoate/toluate 1,2-dioxygenase subunit beta: benB; benzoate/toluate 1,2-dioxygenase reductase component: HU754_016975.
* 3-Fluorobenzoate => 5-Fluorocyclohexadiene-cis,cis-1,2-diol-1-carboxylate. 3-Fluorobenzoate + NADH + H+ + Oxygen <=> 5-Fluorocyclohexadiene-cis,cis-1,2-diol-1-carboxylate + NAD+ (R08109, EC 1.14.12.10). Catalysed by benzoate/toluate 1,2-dioxygenase subunit alpha: benA; benzoate/toluate 1,2-dioxygenase subunit beta: benB; benzoate/toluate 1,2-dioxygenase reductase component: HU754_016975.
* 5-Fluorocyclohexadiene-cis,cis-1,2-diol-1-carboxylate => 4-Fluorocatechol. 5-Fluorocyclohexadiene-cis,cis-1,2-diol-1-carboxylate + NAD+ <=> 4-Fluorocatechol + NADH + CO2 + H+ (R08112, EC 1.3.1.25). Catalysed by dihydroxycyclohexadiene carboxylate dehydrogenase: HU754_016970.
* 4-Fluorobenzoate => 4-Fluorocyclohexadiene-cis,cis-1,2-diol-1-carboxylate. 4-Fluorobenzoate + NADH + H+ + Oxygen <=> 4-Fluorocyclohexadiene-cis,cis-1,2-diol-1-carboxylate + NAD+ (R08110, EC 1.14.12.10). Catalysed by benzoate/toluate 1,2-dioxygenase subunit alpha: benA; benzoate/toluate 1,2-dioxygenase subunit beta: benB; benzoate/toluate 1,2-dioxygenase reductase component: HU754_016975.
* 4-Fluorocyclohexadiene-cis,cis-1,2-diol-1-carboxylate => 4-Fluorocatechol. 4-Fluorocyclohexadiene-cis,cis-1,2-diol-1-carboxylate + NAD+ <=> 4-Fluorocatechol + NADH + CO2 + H+ (R08113, EC 1.3.1.25). Catalysed by dihydroxycyclohexadiene carboxylate dehydrogenase: HU754_016970.

Modules complete in this genome:
* Benzoate degradation, benzoate => catechol / methylbenzoate => methylcatechol (M00551)
* Catechol ortho-cleavage, catechol => 3-oxoadipate (M00568)
